2015_09_11_model (marichards/methanococcus): Coenzyme B Biosynthesis
Organism: an organism or community that the file does not name
17 reactions and 4 genes.

- Acetyl-CoA + 2-Oxoglutarate <-> H + CoA + trans-homoaconitate in the cytosol. alpha-ketoglutarate:CoA ligase (EC 4.1.3.-), encoded by mmp0153.
- H2O + trans-homoaconitate <-> S-homocitrate in the cytosol. trans-homoaconitate hydrolase, no gene assigned.
- S-homocitrate <-> H2O + cis-Homoaconitate in the cytosol. (S)-homocitrate dehydratase, no gene assigned.
- H2O + cis-Homoaconitate <-> threo-isohomocitrate in the cytosol. cis-homoaconitate hydrolase, encoded by mmp1480 and mmp0381.
- NAD + threo-isohomocitrate <-> CO2 + NADH + 2-oxohexanedioic_acid in the cytosol. threo-isohomocitrate dehydrogenase, encoded by mmp0880.
- Acetyl-CoA + H2O + 2-oxohexanedioic_acid <-> H + CoA + (R)-(homo)2citrate in the cytosol. alpha-ketoadipate:CoA ligase, encoded by mmp0153.
- (R)-(homo)2citrate <-> H2O + cis-(homo)2aconitate in the cytosol. (R)-(homo)2citrate dehydratase (EC 4.2.1.114), encoded by mmp1480 and mmp0381.
- H2O + cis-(homo)2aconitate <-> (-)threo-iso(homo)2citrate in the cytosol. cis-(homo)2aconitate hydrolase (EC 4.2.1.114), encoded by mmp1480 and mmp0381.
- NAD + (-)threo-iso(homo)2citrate <-> CO2 + NADH + 2-oxoheptanedioic_acid in the cytosol. threo-iso(homo)2citrate dehydrogenase, encoded by mmp0880.
- Acetyl-CoA + H2O + 2-oxoheptanedioic_acid <-> H + CoA + (R)-(homo)3citrate in the cytosol. alpha-ketopimelate:CoA ligase, encoded by mmp0153.
- (R)-(homo)3citrate <-> H2O + cis-(homo)3aconitate in the cytosol. (R)-(homo)3citrate dehydratase (EC 4.2.1.114), encoded by mmp1480 and mmp0381.
- H2O + cis-(homo)3aconitate <-> (-)threo-iso(homo)3citrate in the cytosol. cis-(homo)3aconitate hydrolase (EC 4.2.1.114), encoded by mmp1480 and mmp0381.
- NAD + (-)threo-iso(homo)3citrate <-> CO2 + NADH + 2-Oxosuberate in the cytosol. threo-iso(homo)3citrate dehydrogenase, encoded by mmp0880.
- H + 2-Oxosuberate <-> CO2 + 7-oxoheptanoic_acid in the cytosol. rxn11855, no gene assigned.
- H + NADH + L-Cysteine + 7-oxoheptanoic_acid <-> NAD + L-Serine + 7-mercaptoheptanoic_acid in the cytosol. 7-mercaptoheptanoate synthase, no gene assigned.
- L-Threonine + ATP + 7-mercaptoheptanoic_acid <-> H + Phosphate + ADP + 7-mercaptoheptanoylthreonine in the cytosol. 7-mercaptoheptanoylthreonine synthase, no gene assigned.
- ATP + 7-mercaptoheptanoylthreonine <-> ADP + HTP in the cytosol. Coenzyme B synthase (EC 2.7.1.-), no gene assigned.

Genes: mmp0153, mmp1480, mmp0381, mmp0880